Lysine metabolism in Homo sapiens
Subsystem of NCI_H226 (SysBioChalmers/EnzymeConstrained_humanModels), a genome-scale metabolic model of Homo sapiens. It holds 23 reactions and 46 genes.

reaction | equation | compartment | EC | gene rule | PMID
HMR_4239 | 2-oxoadipate + CoA + NAD+ => CO2 + glutaryl-CoA + NADH | mitochondria | 1.2.4.2 | DLD and OGDH and DLST | 10676873
HMR_4599 | 2-oxoadipate + H+ + lipoamide => CO2 + S-glutaryldihydrolipoamide | mitochondria | 1.2.4.2 | OGDH or DHTKD1 or OGDHL | 10676873
HMR_6415 | CoA + S-glutaryldihydrolipoamide => dihydrolipoamide + glutaryl-CoA | mitochondria | 2.3.1.61 | DLST | 9620315
HMR_4740 | 1-piperideine-6-carboxylate + H+ + H2O <=> 2-aminoadipate 6-semialdehyde | cytosol | 1.14.17.1 | MOXD1 | 3443096, 7759508, 9763470
HMR_4737 | 2-aminoadipate 6-semialdehyde + H2O + NAD+ => 2 H+ + L-2-aminoadipate + NADH | cytosol | 1.2.1.31 | ALDH7A1 | 2160277
HMR_8025 | [protein]-L-lysine + SAM => H+ + histone-N6-methyl-L-lysine + SAH | nucleus | 2.1.1.43 | (KMT2C and KMT2B) or (KMT2C and KMT2D) or KMT2E or SETD1A or SUV39H1 or DOT1L or EZH2 or EZH1 or NSD2 or KMT5B or ASH1L or KMT2A or KMT5C or SETDB2 or SETD1B or SETDB1 or ENSG00000145391 or NSD3 or SUV39H2 or NSD1 or SETMAR or EHMT1 or SETD2 or KMT5A or EHMT2 | -
HMR_8026 | histone-N6-methyl-L-lysine + SAM => [protein]-N6,N6-dimethyl-L-lysine + H+ + SAH | nucleus | 2.1.1.43 | (KMT2C and KMT2B) or (KMT2C and KMT2D) or KMT2E or SETD1A or SUV39H1 or DOT1L or EZH2 or EZH1 or NSD2 or KMT5B or ASH1L or KMT2A or KMT5C or SETDB2 or SETD1B or SETDB1 or ENSG00000145391 or NSD3 or SUV39H2 or NSD1 or SETMAR or EHMT1 or SETD2 or KMT5A or EHMT2 | -
HMR_8027 | [protein]-N6,N6-dimethyl-L-lysine + SAM => [protein]-N6,N6,N6-trimethyl-L-lysine + H+ + SAH | nucleus | 2.1.1.43 | (KMT2C and KMT2B) or (KMT2C and KMT2D) or KMT2E or SETD1A or SUV39H1 or DOT1L or EZH2 or EZH1 or NSD2 or KMT5B or ASH1L or KMT2A or KMT5C or SETDB2 or SETD1B or SETDB1 or ENSG00000145391 or NSD3 or SUV39H2 or NSD1 or SETMAR or EHMT1 or SETD2 or KMT5A or EHMT2 | -
HMR_8029 | [protein]-N6,N6,N6-trimethyl-L-lysine + H2O => H+ + N6,N6,N6-trimethyl-L-lysine + [protein] | endoplasmic reticulum | 3.4.21.89, 3.4.-.- | SPCS1 and SPCS2 and SPCS3 and SEC11A and SEC11C | -
HMR_4288 | AKG + H+ + lysine + NADPH => H2O + NADP+ + saccharopine | mitochondria | 1.5.1.8 | AASS | -
HMR_4667 | H2O + NAD+ + saccharopine => 2-aminoadipate 6-semialdehyde + glutamate + H+ + NADH | mitochondria | 1.5.1.9 | AASS or SCCPDH | 235294, 4774398
HMR_4739 | 2-aminoadipate 6-semialdehyde + H2O + NAD+ => 2 H+ + L-2-aminoadipate + NADH | mitochondria | 1.2.1.31 | ALDH7A1 | -
HMR_4597 | 2-oxoadipate + glutamate <=> AKG + L-2-aminoadipate | mitochondria | 2.6.1.39 | AADAT | 8087205
HMR_4668 | H2O + NADP+ + saccharopine => 2-aminoadipate 6-semialdehyde + glutamate + H+ + NADPH | mitochondria | 1.5.1.10 | AASS | 2117549
HMR_6974 | [protein] + lysine => [protein]-L-lysine + H2O | cytosol | - | - | -
HMR 6975 | [protein]-L-lysine + SAM => [protein]-N6-methyl-L-lysine + H+ + SAH | cytosol | 2.1.1.43 | (KMT2C and KMT2B) or (KMT2C and KMT2D) or KMT2E or SETD1A or SUV39H1 or DOT1L or NSD2 or KMT5B or ASH1L or KMT2A or KMT5C or SETDB2 or SETD1B or SETDB1 or ENSG00000145391 or NSD3 or SUV39H2 or NSD1 or SETMAR or EHMT1 or SETD2 or KMT5A or SMYD3 or EHMT2 | -
S-Adenosyl-L-Methionine:Cytochrome-C-L-Lysine N6-Methyltransferase | [protein]-N6-methyl-L-lysine + SAM => [protein]-N6,N6-dimethyl-L-lysine + H+ + SAH | cytosol | 2.1.1.43 | (KMT2C and KMT2B) or (KMT2C and KMT2D) or KMT2E or SETD1A or SUV39H1 or DOT1L or NSD2 or KMT5B or ASH1L or KMT2A or KMT5C or SETDB2 or SETD1B or SETDB1 or ENSG00000145391 or NSD3 or SUV39H2 or NSD1 or SETMAR or EHMT1 or SETD2 or KMT5A or SMYD3 or EHMT2 | -
S-Adenosyl-L-Methionine:Cytochrome-C-L-Lysine N6-Methyltransferase | [protein]-N6,N6-dimethyl-L-lysine + SAM => [protein]-N6,N6,N6-trimethyl-L-lysine + H+ + SAH | cytosol | 2.1.1.43 | (KMT2C and KMT2B) or (KMT2C and KMT2D) or KMT2E or SETD1A or SUV39H1 or DOT1L or NSD2 or KMT5B or ASH1L or KMT2A or KMT5C or SETDB2 or SETD1B or SETDB1 or ENSG00000145391 or NSD3 or SUV39H2 or NSD1 or SETMAR or EHMT1 or SETD2 or KMT5A or SMYD3 or EHMT2 | -
Signal Peptidase I | [protein]-N6,N6,N6-trimethyl-L-lysine + H2O => [protein] + H+ + N6,N6,N6-trimethyl-L-lysine | cytosol | 3.4.21.89, 3.4.-.- | SPCS1 and SPCS2 and SPCS3 and SEC11A and SEC11C | -
HMR_6979 | AKG + N6,N6,N6-trimethyl-L-lysine + O2 => 3-hydroxy-N6,N6,N6-trimethyl-L-lysine + CO2 + succinate | cytosol | 1.14.11.8 | TMLHE | -
HMR_6980 | 3-hydroxy-N6,N6,N6-trimethyl-L-lysine + H+ => 4-trimethylammoniobutanal + glycine | cytosol | 2.1.2.1 | SHMT2 | -
HMR_6981 | 4-trimethylammoniobutanal + H2O + NAD+ => gamma-butyrobetaine + 2 H+ + NADH | cytosol | 1.2.1.47 | ALDH9A1 | -
HMR_6982 | AKG + gamma-butyrobetaine + O2 => CO2 + L-carnitine + succinate | cytosol | 1.4.11.1 | BBOX1 | -

Genes: DLD, OGDH, DLST, AASS, AADAT, DHTKD1, OGDHL, SCCPDH, ALDH7A1, MOXD1, KMT2C, KMT2B, KMT2D, KMT2E, SETD1A, SUV39H1, DOT1L, NSD2, KMT5B, ASH1L, KMT2A, KMT5C, SETDB2, SETD1B, SETDB1, ENSG00000145391, NSD3, SUV39H2, NSD1, SETMAR, EHMT1, SETD2, KMT5A, SMYD3, EHMT2, SPCS1, SPCS2, SPCS3, SEC11A, SEC11C, TMLHE, SHMT2, ALDH9A1, BBOX1, EZH2, EZH1